Exchange and demand reactions in Pseudomonas putida KT2440
Subsystem of Pseudomonas_putida_KT2440_SEED_model (auz107/DS_Lab), a genome-scale metabolic model of Pseudomonas putida KT2440. It holds 88 reactions.

Boundary reactions, extracellular, both ways: H2; Quinate; Na+_Na; H2S2O3; 4-Coumarate; L-Isoleucine; L-Tyrosine; Protocatechuate; L-Phenylalanine; Choline; Propionate; PACT; H2O; D-Glucose; 2-Dehydro-D-gluconate; Fumarate; Myristic acid; L-Lactate; L-Methionine; Sulfate; Succinate; D-Fructose; L-Glutamate; D-Ribose; 4-Hydroxybenzoate; ethanesulfonate; Toluol; Benzoate; H2CO3; Vanillin; L-Aspartate; Acetate; Ornithine; L-Valine; L-Threonine; Phosphate; Nitrite; 2-Oxoglutarate; Glycerol; NH3; XAN; L-Lysine; m-Xylene; ddca; L-Alanine; Fe2+; Ni2+; L-Histidine; L-Serine; 3-Oxoadipate; Citrate; Taurine; H+; L-Cysteine; GABA; Caffeate; Co2+; octanoate; Decanoate; L-Leucine; L-Proline; O2; Isocitrate; Glycine; Palmitate; methanesulfonate; D-Lactate; L-Arginine; Ferulate; CO2; Isethionate; pentanesulfonate; cis-Aconitate; Spermidine; D-Glyceraldehyde; BET; Glycolate; Gallate; p-Xylene; GLCN; Catechol; Niacin; L-Malate; Coniferol; Putrescine; Choline sulfate; Vanillate.

Boundary reactions, cytosol, both ways: Biomass.